AGORA2 Photobacterium sp SKA34: Unassigned
Organism: Photobacterium sp SKA34
6 reactions and 6 genes.
Reactions are grouped by the subsystem they have in other AGORA2 strains.

1. Oxaloacetate Decarboxylase (OAADC), EC 1.1.1.38, 1.1.1.40, 4.1.1.-, 4.1.1.3
   proton + Oxaloacetate => Carbon dioxide + Pyruvate  (cytoplasm)
   Genes: Photobacterium_sp_SKA34__.RAST.CDS.565 or Photobacterium_sp_SKA34__.RAST.CDS.566 or Photobacterium_sp_SKA34__.RAST.CDS.567

2. Propanoate:CoA ligase (AMP-forming) irreversible (r0318i)
   ATP + proton + Propionate => Propinol adenylate + Diphosphate  (cytoplasm)
   Genes: Photobacterium_sp_SKA34__.RAST.CDS.88

3. Propinol Adenylate:Coa Ligase (AMP-Forming) Ec:6.2.1.17 Ec:6.2.1.1 (r0220)
   Propinol adenylate + Coenzyme A <=> AMP + proton + Propanoyl-CoA  (cytoplasm)
   Genes: Photobacterium_sp_SKA34__.RAST.CDS.88

4. ATP:(R)-Glycerate 3-Phosphotransferase Ec:2.7.1.31 (r0339)
   ATP + D-glycerate => 3-Phospho-D-glycerate + ADP + proton  (cytoplasm)
   Genes: Photobacterium_sp_SKA34__.RAST.CDS.644

5. Isocitrate:NADP+ Oxidoreductase (Decarboxylating) Ec:1.1.1.42 (r0422)
   Isocitrate + Nicotinamide adenine dinucleotide phosphate <=> oxalatosuccinate(3-) + proton + Nicotinamide adenine dinucleotide phosphate - reduced  (cytoplasm)
   Genes: Photobacterium_sp_SKA34__.RAST.CDS.1825

6. Oxalosuccinate:NADP+ Oxidoreductase (Decarboxylating) Ec:1.1.1.42 (r0082)
   oxalatosuccinate(3-) + proton => 2-Oxoglutarate + Carbon dioxide  (cytoplasm)
   Genes: Photobacterium_sp_SKA34__.RAST.CDS.1825